One subsystem of Achromobacter xylosoxidans GCA_001299095.1 (cristalzucsd/Achromobacter_xylosoxidans), a genome-scale metabolic model of Achromobacter xylosoxidans: 6 reactions.
The model file names no subsystems; reactions are grouped by the subsystem or pathway that their identifiers have in BiGG, VMH, KEGG or MetaCyc, so a group may be only a fragment of its pathway.

Boundary reactions, cytoplasm, leaves the system: S-Adenosyl-4-methylthio-2-oxobutanoate; 5'-deoxyribose; Oxamate; Aminoacetaldehyde; P-Cresol; (2R,4S)-2-methyl-2,3,3,4-tetrahydroxytetrahydrofuran.

Subsystem: Intracellular demand